One subsystem of Model Exported from COBRA Toolbox (emilpaulitz/PCM), a genome-scale metabolic model of Arabidopsis thaliana: 10 reactions and 29 genes.

- 2-Phosphoglycerate <=> H2O, water + Phosphoenolpyruvate in the chloroplast. 2-phospho-D-glycerate hydro-lyase (phosphoenolpyruvate-forming) (EC 4.2.1.11), encoded by LOC112277838 or LOC112292765 or lcl_NC_037254.1_prot_XP_024366395.1_2610 or lcl_NC_037267.1_prot_XP_024397347.1_271.
- H2O, water + Fructose 1,6-bisphosphate => Orthophosphate + 2 H+, proton + D-Fructose 6-phosphate in the chloroplast. D-Fructose-1,6-bisphosphate 1-phosphohydrolase (EC 3.1.3.11), encoded by LOC112272655 or LOC112285065.
- Adenosine 5-triphosphate + H+, proton + D-Fructose 6-phosphate => Adenosine 5-diphosphate + Fructose 1,6-bisphosphate in the chloroplast. ATP:D-fructose-6-phosphate 1-phosphotransferase (EC 2.7.1.11), encoded by LOC112286176 or LOC112286452 or LOC112293526.
- Adenosine 5-triphosphate + 3-Phosphoglycerate <=> Adenosine 5-diphosphate + 3-Phospho-D-glyceroyl phosphate in the chloroplast. ATP:3-phospho-D-glycerate 1-phosphotransferase (EC 2.7.2.3), encoded by LOC112281452 or LOC112289575 or LOC112290663 or LOC112290688.
- Adenosine 5-diphosphate + Phosphoenolpyruvate + H+, proton => Adenosine 5-triphosphate + Pyruvate in the chloroplast. Pyr kinase (EC 2.7.1.40), encoded by (PKp3 and PKP-ALPHA) or (PKP-ALPHA and PKP-BETA1).
- H2O, water + Adenosine 5-triphosphate + Pyruvate => Orthophosphate + Adenosine 5-monophosphate + Phosphoenolpyruvate + 2 H+, proton in the chloroplast. ATP:pyruvate,water phosphotransferase (EC 2.7.9.2), encoded by GRMZM2G412611_T01.CDS. Evidence and GPR from Uniprot or BRENDA
- Fructose 1,6-bisphosphate <=> 4 H+, proton + Dihydroxyacetone phosphate + Glyceraldehyde 3-phosphate in the chloroplast. D-fructose-1,6-bisphosphate D-glyceraldehyde-3-phosphate-lyase (glycerone-phosphate-forming) (EC 4.1.2.13), encoded by LOC112274252 or LOC112279073 or LOC112283970 or LOC112283980 or lcl_NC_037254.1_prot_XP_024368943.1_1429 or lcl_NC_037270.1_prot_XP_024402545.1_1166 or lcl_NC_037273.1_prot_XP_024359341.1_620.
- Glyceraldehyde 3-phosphate <=> Dihydroxyacetone phosphate in the chloroplast. D-glyceraldehyde-3-phosphate aldose-ketose-isomerase (EC 5.3.1.1), encoded by LOC112283121 or LOC112288984 or LOC112293281.
- alpha-D-Glucose 6-phosphate <=> D-Fructose 6-phosphate in the chloroplast. alpha-D-Glucose 6-phosphate ketol-isomerase (EC 5.3.1.9), encoded by LOC112278436 or LOC112293715.
- 2-Phosphoglycerate <=> 3-Phosphoglycerate in the chloroplast. D-phosphoglycerate 2,3-phosphomutase (EC 5.4.2.11, 5.4.2.12), no gene assigned.

Genes: LOC112277838, LOC112292765, lcl_NC_037254.1_prot_XP_024366395.1_2610, lcl_NC_037267.1_prot_XP_024397347.1_271, LOC112286176, LOC112286452, LOC112293526, LOC112272655, LOC112285065, LOC112283121, LOC112288984, LOC112293281, LOC112274252, LOC112279073, LOC112283970, LOC112283980, lcl_NC_037254.1_prot_XP_024368943.1_1429, lcl_NC_037270.1_prot_XP_024402545.1_1166, lcl_NC_037273.1_prot_XP_024359341.1_620, LOC112281452, LOC112289575, LOC112290663, LOC112290688, LOC112278436, LOC112293715, PKp3, PKP-ALPHA, PKP-BETA1, GRMZM2G412611_T01.CDS

Subsystem: MetaCyc:glycolysis I (from glucose 6-phosphate)